AGORA 1.03 Listeria monocytogenes 4a L99: Glyoxylate and dicarboxylate metabolism
Organism: Listeria monocytogenes 4a L99
6 reactions and 4 genes.

1. Formate Dehydrogenase (FDH), EC 1.2.1.2
   Formate + NAD+ => CO2 + NADH  (cytosol)
   Genes: 565047.3.peg.2622 or 565047.3.peg.2620

2. Glycolate dehydrogenase (NAD) (GLYCLTDx), EC 1.1.1.26, 1.1.1.29, 1.1.1.79
   glyoxylate + H+ + NADH => glycolate + NAD+  (cytosol)
   Genes: 565047.3.peg.64 and 565047.3.peg.64

3. Glycolate Dehydrogenase (NADP) (GLYCLTDy), EC 1.1.1.79
   glyoxylate + H+ + NADPH => glycolate + NADP+  (cytosol)
   Genes: 565047.3.peg.64 and 565047.3.peg.64

4. lacaldehyde reductase (S-propane-1,2-diol forming) (LCARS), EC 1.1.1.77
   H+ + (S)-lactaldehyde + NADH <=> (S)-propane-1,2-diol + NAD+  (cytosol)

5. tartronate semialdehyde reductase (TRSARr), EC 1.1.1, 1.1.1.60
   2-Hydroxy-3-oxopropanoate + H+ + NADH <=> D-glycerate + NAD+  (cytosol)
   Genes: 565047.3.peg.1032

6. tartronate semialdehyde reductase, NADP (TRSARry)
   2-Hydroxy-3-oxopropanoate + H+ + NADPH => D-glycerate + NADP+  (cytosol)
   Genes: 565047.3.peg.1032